Peptide metabolism in Escherichia coli DEC6A
Subsystem of AGORA2 Escherichia coli DEC6A, a genome-scale metabolic model of Escherichia coli DEC6A, version 2.01. It holds 18 reactions and 10 genes.

1. Hydrolysis of L-alanyl-L-aspartate, EC 3.4.11.23
   L-alanyl-L-aspartate + H2O <-> L-alanine + L-aspartate  (cytosol)
   Genes: (ECDEC6A_RS23665 or WP_001018194.1) or ECDEC6A_RS02255 or ECDEC6A_RS11740 or ECDEC6A_RS19535 or ECDEC6A_RS22745 or ECDEC6A_RS20045 or (ECDEC6A_RS11015 or WP_000133592.1) or (ECDEC6A_RS20045 or ECDEC6A_RS02015)

2. Hydrolysis of L-alanyl-L-glutamine, EC 3.4.11.23
   L-alanyl-L-glutamine + H2O <-> L-alanine + L-glutamine  (cytosol)
   Genes: (WP_001018194.1 or ECDEC6A_RS23665) or ECDEC6A_RS02255 or ECDEC6A_RS11740 or ECDEC6A_RS19535 or ECDEC6A_RS22745 or ECDEC6A_RS20045 or (ECDEC6A_RS11015 or WP_000133592.1) or (ECDEC6A_RS20045 or ECDEC6A_RS02015)

3. Hydrolysis of L-alanyl-L-glutamate, EC 3.4.11.23
   L-alanyl-L-glutamate + H2O <-> L-alanine + L-glutamate  (cytosol)
   Genes: (ECDEC6A_RS23665 or WP_001018194.1) or ECDEC6A_RS02255 or ECDEC6A_RS11740 or ECDEC6A_RS19535 or ECDEC6A_RS22745 or ECDEC6A_RS20045 or (ECDEC6A_RS11015 or WP_000133592.1) or (ECDEC6A_RS20045 or ECDEC6A_RS02015)

4. Hydrolysis of L-alanylglycine, EC 3.4.11.23
   L-alanylglycine + H2O <-> L-alanine + Glycine  (cytosol)
   Genes: (WP_001018194.1 or ECDEC6A_RS23665) or ECDEC6A_RS02255 or ECDEC6A_RS11740 or ECDEC6A_RS19535 or ECDEC6A_RS22745 or ECDEC6A_RS20045 or (WP_000133592.1 or ECDEC6A_RS11015) or (ECDEC6A_RS20045 or ECDEC6A_RS02015)

5. Hydrolysis of L-alanyl-L-histidine, EC 3.4.11.23
   L-alanyl-L-histidine + H2O <-> L-alanine + L-histidine  (cytosol)
   Genes: (ECDEC6A_RS23665 or WP_001018194.1) or ECDEC6A_RS02255 or ECDEC6A_RS11740 or ECDEC6A_RS19535 or ECDEC6A_RS22745 or ECDEC6A_RS20045 or (ECDEC6A_RS11015 or WP_000133592.1) or (ECDEC6A_RS02015 or ECDEC6A_RS20045)

6. Hydrolysis of L-alanyl-L-leucine, EC 3.4.11.23
   L-alanyl-L-leucine + H2O <-> L-alanine + L-leucine  (cytosol)
   Genes: (ECDEC6A_RS23665 or WP_001018194.1) or ECDEC6A_RS02255 or ECDEC6A_RS11740 or ECDEC6A_RS19535 or ECDEC6A_RS22745 or ECDEC6A_RS20045 or (ECDEC6A_RS11015 or WP_000133592.1) or (ECDEC6A_RS20045 or ECDEC6A_RS02015)

7. Hydrolysis of L-alanyl-L-threonine, EC 3.4.11.23
   L-alanyl-L-threonine + H2O <-> L-alanine + L-threonine  (cytosol)
   Genes: (WP_001018194.1 or ECDEC6A_RS23665) or ECDEC6A_RS02255 or ECDEC6A_RS11740 or ECDEC6A_RS19535 or ECDEC6A_RS22745 or ECDEC6A_RS20045 or (WP_000133592.1 or ECDEC6A_RS11015) or (ECDEC6A_RS02015 or ECDEC6A_RS20045)

8. Hydrolysis of L-methionyl-L-alanine, EC 3.4.11.23
   H2O + L-methionyl-L-alanine <-> L-alanine + L-methionine  (cytosol)
   Genes: (ECDEC6A_RS23665 or WP_001018194.1) or ECDEC6A_RS02255 or ECDEC6A_RS11740 or ECDEC6A_RS19535 or ECDEC6A_RS22745 or ECDEC6A_RS20045 or (WP_000133592.1 or ECDEC6A_RS11015) or (ECDEC6A_RS20045 or ECDEC6A_RS02015)

9. Hydrolysis of Glycyl-L-methionine, EC 3.4.11.23
   Glycyl-L-methionine + H2O <-> Glycine + L-methionine  (cytosol)
   Genes: (WP_001018194.1 or ECDEC6A_RS23665) or ECDEC6A_RS02255 or ECDEC6A_RS11740 or ECDEC6A_RS19535 or ECDEC6A_RS22745 or ECDEC6A_RS20045 or (WP_000133592.1 or ECDEC6A_RS11015) or (ECDEC6A_RS02015 or ECDEC6A_RS20045)

10. Hydrolysis of Glycyl-L-asparagine, EC 3.4.11.23
   Glycyl-L-asparagine + H2O <-> L-asparagine + Glycine  (cytosol)
   Genes: (ECDEC6A_RS23665 or WP_001018194.1) or ECDEC6A_RS02255 or ECDEC6A_RS11740 or ECDEC6A_RS19535 or ECDEC6A_RS22745 or ECDEC6A_RS20045 or (ECDEC6A_RS11015 or WP_000133592.1) or (ECDEC6A_RS20045 or ECDEC6A_RS02015)

11. Hydrolysis of Glycyl-L-aspartate, EC 3.4.11.23
   Glycyl-L-aspartate + H2O <-> L-aspartate + Glycine  (cytosol)
   Genes: (WP_001018194.1 or ECDEC6A_RS23665) or ECDEC6A_RS02255 or ECDEC6A_RS11740 or ECDEC6A_RS19535 or ECDEC6A_RS22745 or ECDEC6A_RS20045 or (ECDEC6A_RS11015 or WP_000133592.1) or (ECDEC6A_RS20045 or ECDEC6A_RS02015)

12. Hydrolysis of Glycyl-L-glutamine, EC 3.4.11.23
   Glycyl-L-glutamine + H2O <-> L-glutamine + Glycine  (cytosol)
   Genes: (WP_001018194.1 or ECDEC6A_RS23665) or ECDEC6A_RS02255 or ECDEC6A_RS11740 or ECDEC6A_RS19535 or ECDEC6A_RS22745 or ECDEC6A_RS20045 or (ECDEC6A_RS11015 or WP_000133592.1) or (ECDEC6A_RS02015 or ECDEC6A_RS20045)

13. Hydrolysis of Glycyl-L-glutamate, EC 3.4.11.23
   Glycyl-L-glutamate + H2O <-> L-glutamate + Glycine  (cytosol)
   Genes: (ECDEC6A_RS23665 or WP_001018194.1) or ECDEC6A_RS02255 or ECDEC6A_RS11740 or ECDEC6A_RS19535 or ECDEC6A_RS22745 or ECDEC6A_RS20045 or (ECDEC6A_RS11015 or WP_000133592.1) or (ECDEC6A_RS02015 or ECDEC6A_RS20045)

14. Hydrolysis of Glycylleucine, EC 3.4.11.2
   Glycylleucine + H2O <-> Glycine + L-leucine  (cytosol)
   Genes: (ECDEC6A_RS23665 or WP_001018194.1) or ECDEC6A_RS02255 or ECDEC6A_RS11740 or ECDEC6A_RS19535 or ECDEC6A_RS22745 or ECDEC6A_RS20045 or (WP_000133592.1 or ECDEC6A_RS11015) or (ECDEC6A_RS20045 or ECDEC6A_RS02015)

15. Hydrolysis of Glycylphenylalanine, EC 3.4.11.2
   Glycylphenylalanine + H2O <-> Glycine + L-phenylalanine  (cytosol)
   Genes: (WP_001018194.1 or ECDEC6A_RS23665) or ECDEC6A_RS02255 or ECDEC6A_RS11740 or ECDEC6A_RS19535 or ECDEC6A_RS22745 or ECDEC6A_RS20045 or (ECDEC6A_RS11015 or WP_000133592.1) or (ECDEC6A_RS02015 or ECDEC6A_RS20045)

16. Hydrolysis of Prolylglycine, EC 3.4.13.18
   Glycylproline + H2O <-> Glycine + L-proline  (cytosol)
   Genes: (WP_001018194.1 or ECDEC6A_RS23665) or ECDEC6A_RS02255 or ECDEC6A_RS11740 or ECDEC6A_RS19535 or ECDEC6A_RS22745 or ECDEC6A_RS20045 or (WP_000133592.1 or ECDEC6A_RS11015) or (ECDEC6A_RS02015 or ECDEC6A_RS20045)

17. Hydrolysis of Glycyl-L-tyrosine, EC 3.4.11.23
   Glycyl-L-tyrosine + H2O <-> Glycine + L-tyrosine  (cytosol)
   Genes: (ECDEC6A_RS23665 or WP_001018194.1) or ECDEC6A_RS02255 or ECDEC6A_RS11740 or ECDEC6A_RS19535 or ECDEC6A_RS22745 or ECDEC6A_RS20045 or (WP_000133592.1 or ECDEC6A_RS11015) or (ECDEC6A_RS02015 or ECDEC6A_RS20045)

18. Gly-Cys aminopeptidase
   Gly-Cys + H2O -> L-cysteine + Glycine  (cytosol)
   Genes: (ECDEC6A_RS23665 or WP_001018194.1) or ECDEC6A_RS02255 or ECDEC6A_RS11740 or ECDEC6A_RS19535 or ECDEC6A_RS22745 or ECDEC6A_RS20045 or (WP_000133592.1 or ECDEC6A_RS11015) or (ECDEC6A_RS02015 or ECDEC6A_RS20045)